One subsystem of SRR9206036.asm1 (Gibbons-Lab/2021_microbiome_course_data), a genome-scale metabolic model of an organism or community that the file does not name: 4 reactions and 2 genes.
The model file names no subsystems; reactions are grouped by the subsystem or pathway that their identifiers have in BiGG, VMH, KEGG or MetaCyc, so a group may be only a fragment of its pathway.

- 5,6-Dihydrothymine + H2O → 3-Ureidoisobutyrate + H+ in the cytosol. Dihydropyrimidinase (dihydrothymine) (EC 3.5.2.2), encoded by k141_21_45.
- 3-Ureidoisobutyrate + H2O + 2 H+ → D-3-Amino-isobutanoate + CO2 + Ammonium in the cytosol. Beta-ureidopropionase (D-3-amino-isobutanoate forming), no gene assigned.
- 5,6-dihydrouracil + NADP+ ⇌ H+ + NADPH + Uracil in the cytosol. Dihydrouracil dehydrogenase (NADP) (EC 1.3.1.2), encoded by k141_21_41.
- 5,6-Dihydrothymine + NADP+ ⇌ H+ + NADPH + Thymine in the cytosol. Dihydrothymin dehydrogenase (NADP) (EC 1.3.1.2), encoded by k141_21_41.

Genes: k141_21_45, k141_21_41

Subsystem: Pyrimidine catabolism